Path2Models BMID000000142008: Citrate cycle (TCA cycle)
Organism: Porphyromonas asaccharolytica (strain ATCC 25260 / DSM 20707 / VPI 4198)
19 reactions and 24 genes.
The model assigns no subsystems; reactions are grouped by the KEGG pathway of their KEGG reaction, so a group may be only a fragment of its pathway. Arrows are two-way because the pipeline did not curate directions.

1. Succinate:ubiquinone oxidoreductase (MNXR35686_i), EC 1.3.5.1
   succinate(2-) + Ubiquinone <=> Ubiquinol + fumarate(2-)  (intracellular)
   Genes: PORAS_RS05755 or PORAS_RS05760 or PORAS_RS05765

2. (S)-malate hydro-lyase (fumarate-forming) (MNXR2338_i), EC 4.2.1.2
   H2O + fumarate(2-) <=> (S)-malate  (intracellular)
   Genes: PORAS_RS01890 or PORAS_RS01895 or PORAS_RS08575 or MetaCyc_GJ3V_395_MONOMER or MetaCyc_GJ3V_396_MONOMER or MetaCyc_GJ3V_1777_MONOMER

3. (S)-malate:NAD+ oxidoreductase (MNXR3464_i), EC 1.1.1.299, 1.1.1.37, 1.1.1.38
   H(+) + NADH(2-) + oxaloacetate <=> NAD(+) + (S)-malate  (intracellular)
   Genes: PORAS_RS03470

4. enzyme N6-(dihydrolipoyl)lysine:NAD+ oxidoreductase (MNXR60456_i), EC 1.8.1.4
   H(+) + NADH(2-) + Enzyme N6-(lipoyl)lysine <=> dihydrolipoylprotein + NAD(+)  (intracellular)
   Genes: lpdA or PORAS_RS02505 or PORAS_RS02510 or PORAS_RS06585 or PORAS_RS06590 or PORAS_RS06595 or PORAS_RS08895

5. succinyl-CoA:enzyme N6-(dihydrolipoyl)lysine S-succinyltransferase (MNXR15076_i), EC 2.3.1.61
   dihydrolipoylprotein + succinyl-CoA(5-) <=> CoA + [Dihydrolipoyllysine-residue succinyltransferase] S-succinyldihydrolipoyllysine  (intracellular)
   Genes: PORAS_RS02505 or PORAS_RS02510 or PORAS_RS06585 or PORAS_RS06590 or PORAS_RS06595 or PORAS_RS08895 or lpdA

6. R03316 (MNXR59473_i), EC 1.2.4.2
   [Dihydrolipoyllysine-residue succinyltransferase] S-succinyldihydrolipoyllysine + Thiamine diphosphate <=> 3-Carboxy-1-hydroxypropyl-ThPP + Enzyme N6-(lipoyl)lysine  (intracellular)
   Genes: PORAS_RS02505 or PORAS_RS02510 or PORAS_RS06585 or PORAS_RS06590 or PORAS_RS06595 or PORAS_RS08895 or lpdA

7. R00621 (MNXR59171_i), EC 1.2.4.2
   2 H(+) + 2-oxoglutarate + Thiamine diphosphate <=> CO(2) + 3-Carboxy-1-hydroxypropyl-ThPP  (intracellular)
   Genes: PORAS_RS02505 or PORAS_RS02510 or PORAS_RS06585 or PORAS_RS06590 or PORAS_RS06595 or PORAS_RS08895 or lpdA

8. ATP:oxaloacetate carboxy-lyase (transphosphorylating;phosphoenolpyruvate-forming) (MNXR4383_i), EC 4.1.1.49
   CO(2) + ADP + phosphoenolpyruvate <=> ATP + oxaloacetate  (intracellular)
   Genes: pckA or MetaCyc_GJ3V_977_MONOMER

9. Pyruvate:carbon-dioxide ligase (ADP-forming) (MNXR4112_i), EC 6.4.1.1
   pyruvate + ATP + bicarbonate <=> H(+) + oxaloacetate + ADP + phosphate  (intracellular)
   Genes: PORAS_RS02410 or PORAS_RS04435 or MetaCyc_GJ3V_504_MONOMER

10. GTP:oxaloacetate carboxy-lyase (adding GTP;phosphoenolpyruvate-forming) (MNXR55831_i), EC 4.1.1.32
   H(+) + oxaloacetate + GTP <=> CO(2) + GDP(2-) + phosphoenolpyruvate  (intracellular)
   Genes: pckA or MetaCyc_GJ3V_977_MONOMER

11. 2-oxoglutarate:ferredoxin oxidoreductase (decarboxylating) (MNXR3972_i), EC 1.2.7.3
   2 H(+) + CO(2) + 2 reduced ferredoxin + succinyl-CoA(5-) <=> CoA + 2 oxidized ferredoxin + 2-oxoglutarate  (intracellular)
   Genes: PORAS_RS02505 or PORAS_RS02510 or PORAS_RS06585 or PORAS_RS06590 or PORAS_RS06595 or PORAS_RS08895 or lpdA

12. oxalosuccinate carboxy-lyase (2-oxoglutarate-forming) (MNXR5404_i), EC 1.1.1.41, 1.1.1.42, 4.1.1.-
   H(+) + oxalatosuccinate(3-) <=> CO(2) + 2-oxoglutarate  (intracellular)

13. pyruvate:ferredoxin 2-oxidoreductase (CoA-acetylating) (MNXR56605_i), EC 1.2.7.-, 1.2.7.1
   H(+) + CO(2) + reduced ferredoxin + acetyl-CoA(4-) <=> CoA + oxidized ferredoxin + pyruvate  (intracellular)
   Genes: lpdA or nifJ or MetaCyc_GJ3V_1362_MONOMER

14. pyruvate:thiamin diphosphate acetaldehydetransferase (decarboxylating) (MNXR59103_i), EC 1.2.4.1, 2.2.1.6, 4.1.1.1
   H(+) + H(+) + pyruvate + Thiamine diphosphate <=> CO(2) + 2-Hydroxyethyl-ThPP  (intracellular)
   Genes: lpdA

15. R03270 (MNXR59470_i), EC 1.2.4.1
   H(+) + [Dihydrolipoyllysine-residue acetyltransferase] S-acetyldihydrolipoyllysine + Thiamine diphosphate <=> 2-Hydroxyethyl-ThPP + Enzyme N6-(lipoyl)lysine  (intracellular)
   Genes: lpdA

16. ITP:oxaloacetate carboxy-lyase (adding ITP; phosphoenolpyruvate-forming) (MNXR57656_i), EC 4.1.1.32, 4.1.1.49
   H(+) + CO(2) + phosphoenolpyruvate + IDP <=> ITP(3-) + oxaloacetate  (intracellular)
   Genes: pckA

17. acetyl-CoA:oxaloacetate C-acetyltransferase (thioester-hydrolysing) (MNXR1298_i), EC 2.3.3.1, 2.3.3.3, 4.1.3.7
   H2O + acetyl-CoA(4-) + oxaloacetate <=> H(+) + CoA + citrate  (intracellular)

18. citrate hydro-lyase (cis-aconitate-forming) (MNXR443_i), EC 4.2.1.3, 4.2.1.4
   H2O + cis-aconitate(3-) <=> citrate  (intracellular)

19. acetyl-CoA:enzyme N6-(dihydrolipoyl)lysine S-acetyltransferase (MNXR15075_i), EC 2.3.1.12
   dihydrolipoylprotein + acetyl-CoA(4-) <=> CoA + [Dihydrolipoyllysine-residue acetyltransferase] S-acetyldihydrolipoyllysine  (intracellular)
   Genes: lpdA